Glycerophospholipid metabolism in Streptococcus sanguinis SK1087 (part 1 of 2)
Subsystem of AGORA2 Streptococcus sanguinis SK1087, a genome-scale metabolic model of Streptococcus sanguinis SK1087, version 2.01. It holds 196 reactions and 51 genes.

1. CDPcholine:1-alkenyl-2-acylglycerol cholinephosphotransferase
   1-Alkenyl-2-acylglycerol + CDPcholine <-> Choline plasmalogen + CMP + H+  (cytosol)
   Genes: WP_002919575.1

2. 14-methyl-hexa-decanoyl-ACP[acyl-carrier-protein] transferase, EC 2.3.1.180
   14-methyl-hexa-decanoyl-ACP + CoA <-> acyl carrier protein + fa12coa,Anteiso-C17:0 CoA Anteisoheptadecanoyl-CoA  (cytosol)
   Genes: HMPREF9397_RS02040 or WP_002920127.1

3. 2-methylbutanoyl-CoA[acyl-carrier-protein] transferase, EC 2.3.1.180
   2-methylbutanoyl-CoA(4-) + acyl carrier protein <-> 2-methylbutanoyl-ACP,2-methylbutyryl-ACP + CoA  (cytosol)
   Genes: HMPREF9397_RS02040 or WP_002920127.1

4. 12-methyl-tetra-decanoyl-ACP[acyl-carrier-protein] transferase, EC 2.3.1.180
   12-methyl-tetra-decanoyl-ACP + CoA <-> acyl carrier protein + fa4coa,Anteiso-C15:0 CoA Anteisopentadecanoyl-CoA  (cytosol)
   Genes: HMPREF9397_RS02040 or WP_002920127.1

5. 2-methylpropionyl-CoA[acyl-carrier-protein] transferase, EC 2.3.1.180
   acyl carrier protein + isobutyryl-CoA(4-) <-> 2-methylpropionyl-ACP,isobutyryl-ACP + CoA  (cytosol)
   Genes: WP_002920127.1 or HMPREF9397_RS02040

6. 14-methyl-pentadecanoyl-ACP[acyl-carrier-protein] transferase, EC 2.3.1.180
   14-methyl-pentadecanoyl-ACP + CoA <-> acyl carrier protein + fa6coa,Iso-C16:0 CoA Isohexadecanoyl-CoA  (cytosol)
   Genes: WP_002920127.1 or HMPREF9397_RS02040

7. 15-methyl-hexa-decanoyl-ACP[acyl-carrier-protein] transferase, EC 2.3.1.180
   15-methyl-hexa-decanoyl-ACP + CoA <-> acyl carrier protein + fa11coa, Iso-C17:0 CoA Isoheptadecanoyl-CoA  (cytosol)
   Genes: HMPREF9397_RS02040 or WP_002920127.1

8. 13-methyl-tetra-decanoyl-ACP[acyl-carrier-protein] transferase, EC 2.3.1.180
   13-methyl-tetra-decanoyl-ACP + CoA <-> acyl carrier protein + fa3coa,Iso-C15:0 CoA Isopentadecanoyl-CoA  (cytosol)
   Genes: WP_002920127.1 or HMPREF9397_RS02040

9. 12-methyl-tridecanoyl-ACP[acyl-carrier-protein] transferase, EC 2.3.1.180
   12-methyl-tridecanoyl-ACP + CoA <-> acyl carrier protein + fa1coa,Iso-C14:0 CoA Isotetradecanoyl-CoA  (cytosol)
   Genes: WP_002920127.1 or HMPREF9397_RS02040

10. 3-methylbutanoyl-CoA[acyl-carrier-protein] transferase, EC 2.3.1.180
   acyl carrier protein + Isovaleryl-CoA <-> 3-methylbutanoyl-ACP,isovaleryl-ACP + CoA  (cytosol)
   Genes: WP_002920127.1 or HMPREF9397_RS02040

11. Malonyl CoAacyl carrier protein S malonyltransferase
   acyl carrier protein + Malonyl-CoA -> CoA + Malonyl-[acyl-carrier protein]  (cytosol)
   Genes: HMPREF9397_RS02040 or WP_002920127.1

12. hexadecanoyl-ACP[acyl-carrier-protein] transferase, EC 2.3.1.180
   CoA + Palmitoyl-ACP (n-C16:0ACP) <-> acyl carrier protein + Palmitoyl-CoA (n-C16:0CoA)  (cytosol)
   Genes: WP_002920127.1 or HMPREF9397_RS02040

13. stearyl-ACP[acyl-carrier-protein] transferase, EC 2.3.1.180
   CoA + Octadecanoyl-ACP (n-C18:0ACP) <-> acyl carrier protein + Stearoyl-CoA (n-C18:0CoA)  (cytosol)
   Genes: HMPREF9397_RS02040 or WP_002920127.1

14. tetradecanoyl-ACP[acyl-carrier-protein] transferase, EC 2.3.1.180
   CoA + Myristoyl-ACP (n-C14:0ACP) <-> acyl carrier protein + Tetradecanoyl-CoA (n-C14:0CoA)  (cytosol)
   Genes: WP_002920127.1 or HMPREF9397_RS02040

15. myristoyl-1-acylglycerol-3-phosphate O-acyltransferase, EC 2.3.1.51
   1-tetradecanoyl-sn-glycerol 3-phosphate + Tetradecanoyl-CoA (n-C14:0CoA) -> CoA + 1,2-ditetradecanoyl-sn-glycerol 3-phosphate  (cytosol)
   Genes: HMPREF9397_RS05935 or WP_002904087.1

16. CDP-diacylglycerol synthetase (n-C14:0), EC 2.7.7.41
   CTP + H+ + 1,2-ditetradecanoyl-sn-glycerol 3-phosphate -> CDP-1,2-ditetradecanoylglycerol + Diphosphate  (cytosol)
   Genes: HMPREF9397_RS01360 or WP_002920274.1

17. Phosphatidylglycerol synthase (n-C14:0), EC 2.7.8.5
   CDP-1,2-ditetradecanoylglycerol + Glycerol 3-phosphate -> CMP + H+ + Phosphatidylglycerophosphate (ditetradecanoyl, n-C14:0)  (cytosol)
   Genes: HMPREF9397_RS02665 or WP_002894267.1

18. phosphatidylglycerol phosphate phosphatase (n-C14:0), EC 3.1.3.27
   H2O + Phosphatidylglycerophosphate (ditetradecanoyl, n-C14:0) -> Phosphatidylglycerol (ditetradecanoyl, n-C14:0) + phosphate  (cytosol)
   Genes: HMPREF9397_RS06195

19. myristoyl-cardiolipin synthase, EC 2.7.8.-
   2 Phosphatidylglycerol (ditetradecanoyl, n-C14:0) <-> cardiolipin (tetratetradecanoyl, n-C14:0) + Glycerol  (cytosol)
   Genes: HMPREF9397_RS00620

20. palmitoyl-cardiolipin synthase, EC 2.7.8.-
   2 Phosphatidylglycerol (dihexadecanoyl, n-C16:0) <-> cardiolipin (tetrahexadecanoyl, n-C16:0) + Glycerol  (cytosol)
   Genes: HMPREF9397_RS00620

21. stearoyl-cardiolipin synthase, EC 2.7.8.-
   2 Phosphatidylglycerol (dioctadecanoyl, n-C18:0) <-> cardiolipin (tetraoctadecanoyl, n-C18:0) + Glycerol  (cytosol)
   Genes: HMPREF9397_RS00620

22. anteisopentadecanoyl-cardiolipin synthase, EC 2.7.8.-
   2 Phosphatidylglycerol (12-methyl-tetradecanoyl, anteiso-C15) <-> cardiolipin (12-methyl-tetradecanoyl, anteiso-C15) + Glycerol  (cytosol)
   Genes: HMPREF9397_RS00620

23. anteisoheptadecanoyl-cardiolipin synthase, EC 2.7.8.-
   2 Phosphatidylglycerol (14-methyl-hexadecanoyl, anteiso-C17) <-> cardiolipin (14-methyl-hexadecanoyl, anteiso-C17) + Glycerol  (cytosol)
   Genes: HMPREF9397_RS00620

24. isotetradecanoyl-cardiolipin synthase, EC 2.7.8.-
   2 Phosphatidylglycerol (12-methyltridecanoyl, iso-C14) <-> cardiolipin (12-methyl-tridecanoyl, iso-C14) + Glycerol  (cytosol)
   Genes: HMPREF9397_RS00620

25. isopentadecanoyl-cardiolipin synthase, EC 2.7.8.-
   2 Phosphatidylglycerol (13-methyltetradecanoyl, iso-C15) <-> cardiolipin (13-methyl-tetradecanoyl, iso-C15) + Glycerol  (cytosol)
   Genes: HMPREF9397_RS00620

26. isohexadecanoyl-cardiolipin synthase, EC 2.7.8.-
   2 Phosphatidylglycerol (14-methylpentadecanoyl, iso-C16) <-> cardiolipin (14-methyl-pentadecanoyl, iso-C16) + Glycerol  (cytosol)
   Genes: HMPREF9397_RS00620

27. isoheptadecanoyl-cardiolipin synthase, EC 2.7.8.-
   2 Phosphatidylglycerol (15-methyl-hexadecanoyl, iso-C17) <-> cardiolipin (15-methyl-hexadecanoyl, iso-C17) + Glycerol  (cytosol)
   Genes: HMPREF9397_RS00620

28. Glycerol dehydrogenase, EC 1.1.1.6
   Glycerol + NAD+ -> glycerone + H+ + NADH  (cytosol)
   Genes: (WP_002898501.1 or HMPREF9397_RS03930) or (HMPREF9397_RS03930 or WP_002898501.1)

29. Glycerol Kinase, EC 2.7.1.30
   ATP + Glycerol -> ADP + Glycerol 3-phosphate + H+  (cytosol)
   Genes: HMPREF9397_RS11010 or WP_002918403.1

30. glycerol-3-phosphate acyltransferase (C12:0), EC 2.3.1.15
   Dodecanoyl-ACP (n-C12:0ACP) + Glycerol 3-phosphate -> 1-acyl-sn-glycerol 3-phosphate(2-) + acyl carrier protein  (cytosol)
   Genes: WP_002918952.1 or (HMPREF9397_RS08245 and HMPREF9397_RS00175)

31. 1-tetradecanoyl-sn-glycerol 3-phosphate O-acyltransferase (n-C12:0), EC 2.3.1.51
   1-acyl-sn-glycerol 3-phosphate(2-) + Dodecanoyl-ACP (n-C12:0ACP) -> acyl carrier protein + 1,2-didodecanoyl-sn-glycerol 3-phosphate  (cytosol)
   Genes: HMPREF9397_RS05935 or WP_002904087.1

32. CDP-diacylglycerol synthetase (n-C12:0), EC 2.7.7.41
   CTP + H+ + 1,2-didodecanoyl-sn-glycerol 3-phosphate -> CDP-1,2-didodecanoylglycerol + Diphosphate  (cytosol)
   Genes: HMPREF9397_RS01360 or WP_002920274.1

33. Phosphatidylglycerol synthase (n-C12:0), EC 2.7.8.5
   CDP-1,2-didodecanoylglycerol + Glycerol 3-phosphate -> CMP + H+ + Phosphatidylglycerophosphate (didodecanoyl, n-C12:0)  (cytosol)
   Genes: WP_002894267.1 or HMPREF9397_RS02665

34. phosphatidylglycerol phosphate phosphatase (n-C14:0), EC 3.1.3.27
   H2O + Phosphatidylglycerophosphate (didodecanoyl, n-C12:0) -> Phosphatidylglycerol (didodecanoyl, n-C12:0) + phosphate  (cytosol)
   Genes: HMPREF9397_RS06195

35. Phosphatidylserine syntase (n-C12:0), EC 2.7.8.8
   CDP-1,2-didodecanoylglycerol + L-serine -> CMP + H+ + phosphatidylserine (didodecanoyl, n-C12:0)  (cytosol)
   Genes: HMPREF9397_RS07285

36. Phosphatidylserine decarboxylase (n-C12:0), EC 4.1.1.65
   H+ + phosphatidylserine (didodecanoyl, n-C12:0) -> CO2 + phosphatidylethanolamine (didodecanoyl, n-C12:0)  (cytosol)
   Genes: HMPREF9397_RS07290 or WP_002919149.1

37. Lysophospholipase L1 (2-acylglycerophosphotidate, n-C12:0), EC 3.1.1.5
   1-acyl-sn-glycerol 3-phosphate(2-) + H2O -> laurate + Glycerol 3-phosphate + H+  (cytosol)
   Genes: HMPREF9397_RS01425

38. glycerol-3-phosphate acyltransferase (C14:0), EC 2.3.1.15
   Glycerol 3-phosphate + Myristoyl-ACP (n-C14:0ACP) -> 1-tetradecanoyl-sn-glycerol 3-phosphate + acyl carrier protein  (cytosol)
   Genes: WP_002918952.1 or (HMPREF9397_RS08245 and HMPREF9397_RS00175)

39. 1-tetradecanoyl-sn-glycerol 3-phosphate O-acyltransferase (n-C14:0), EC 2.3.1.51
   1-tetradecanoyl-sn-glycerol 3-phosphate + Myristoyl-ACP (n-C14:0ACP) -> acyl carrier protein + 1,2-ditetradecanoyl-sn-glycerol 3-phosphate  (cytosol)
   Genes: HMPREF9397_RS05935 or WP_002904087.1

40. Lysophospholipase L1 (2-acylglycerophosphotidate, n-C14:0), EC 3.1.1.5
   1-tetradecanoyl-sn-glycerol 3-phosphate + H2O -> Glycerol 3-phosphate + H+ + tetradecanoate (n-C14:0)  (cytosol)
   Genes: HMPREF9397_RS01425

41. glycerol-3-phosphate acyltransferase (C14:1), EC 2.3.1.15
   Glycerol 3-phosphate + cis-tetradec-7-enoyl-[acyl-carrier protein] (n-C14:1) -> 1-tetradec-7-enoyl-sn-glycerol 3-phosphate + acyl carrier protein  (cytosol)
   Genes: WP_002918952.1 or (HMPREF9397_RS00175 and HMPREF9397_RS08245)

42. 1-tetradec-7-enoyl-sn-glycerol 3-phosphate O-acyltransferase (n-C14:1), EC 2.3.1.51
   1-tetradec-7-enoyl-sn-glycerol 3-phosphate + cis-tetradec-7-enoyl-[acyl-carrier protein] (n-C14:1) -> acyl carrier protein + 1,2-ditetradec-7-enoyl-sn-glycerol 3-phosphate  (cytosol)
   Genes: HMPREF9397_RS05935 or WP_002904087.1

43. CDP-diacylglycerol synthetase (n-C14:1), EC 2.7.7.41
   CTP + H+ + 1,2-ditetradec-7-enoyl-sn-glycerol 3-phosphate -> CDP-1,2-ditetradec-7-enoylglycerol + Diphosphate  (cytosol)
   Genes: HMPREF9397_RS01360 or WP_002920274.1

44. Phosphatidylglycerol synthase (n-C14:1), EC 2.7.8.5
   CDP-1,2-ditetradec-7-enoylglycerol + Glycerol 3-phosphate -> CMP + H+ + Phosphatidylglycerophosphate (ditetradec-7-enoyl, n-C14:1)  (cytosol)
   Genes: WP_002894267.1 or HMPREF9397_RS02665

45. phosphatidylglycerol phosphate phosphatase (n-C14:1), EC 3.1.3.27
   H2O + Phosphatidylglycerophosphate (ditetradec-7-enoyl, n-C14:1) -> Phosphatidylglycerol (ditetradec-7-enoyl, n-C14:1) + phosphate  (cytosol)
   Genes: HMPREF9397_RS06195

46. Phosphatidylserine syntase (n-C14:1), EC 2.7.8.8
   CDP-1,2-ditetradec-7-enoylglycerol + L-serine -> CMP + H+ + phosphatidylserine (ditetradec-7-enoyl, n-C14:1)  (cytosol)
   Genes: HMPREF9397_RS07285

47. Phosphatidylserine decarboxylase (n-C14:1), EC 4.1.1.65
   H+ + phosphatidylserine (ditetradec-7-enoyl, n-C14:1) -> CO2 + phosphatidylethanolamine (ditetradec-7-enoyl, n-C14:1)  (cytosol)
   Genes: HMPREF9397_RS07290 or WP_002919149.1

48. Lysophospholipase L1 (2-acylglycerophosphotidate, n-C14:1), EC 3.1.1.5
   1-tetradec-7-enoyl-sn-glycerol 3-phosphate + H2O -> Glycerol 3-phosphate + H+ + tetradecenoate (n-C14:1)  (cytosol)
   Genes: HMPREF9397_RS01425

49. glycerol-3-phosphate acyltransferase (C16:0), EC 2.3.1.15
   Glycerol 3-phosphate + Palmitoyl-ACP (n-C16:0ACP) -> 1-hexadecanoyl-sn-glycerol 3-phosphate + acyl carrier protein  (cytosol)
   Genes: WP_002918952.1 or (HMPREF9397_RS00175 and HMPREF9397_RS08245)

50. palmitoyl-1-acylglycerol-3-phosphate O-acyltransferase, EC 2.3.1.51
   1-hexadecanoyl-sn-glycerol 3-phosphate + Palmitoyl-CoA (n-C16:0CoA) -> CoA + 1,2-dihexadecanoyl-sn-glycerol 3-phosphate  (cytosol)
   Genes: WP_002904087.1 or HMPREF9397_RS05935

51. CDP-diacylglycerol synthetase (n-C16:0), EC 2.7.7.41
   CTP + H+ + 1,2-dihexadecanoyl-sn-glycerol 3-phosphate -> CDP-1,2-dihexadecanoylglycerol + Diphosphate  (cytosol)
   Genes: HMPREF9397_RS01360 or WP_002920274.1

52. Phosphatidylglycerol synthase (n-C16:0), EC 2.7.8.5
   CDP-1,2-dihexadecanoylglycerol + Glycerol 3-phosphate -> CMP + H+ + Phosphatidylglycerophosphate (dihexadecanoyl, n-C16:0)  (cytosol)
   Genes: WP_002894267.1 or HMPREF9397_RS02665

53. phosphatidylglycerol phosphate phosphatase (n-C16:0), EC 3.1.3.27
   H2O + Phosphatidylglycerophosphate (dihexadecanoyl, n-C16:0) -> Phosphatidylglycerol (dihexadecanoyl, n-C16:0) + phosphate  (cytosol)
   Genes: HMPREF9397_RS06195

54. Phosphatidylserine syntase (n-C16:0), EC 2.7.8.8
   CDP-1,2-dihexadecanoylglycerol + L-serine -> CMP + H+ + phosphatidylserine (dihexadecanoyl, n-C16:0)  (cytosol)
   Genes: HMPREF9397_RS07285

55. Phosphatidylserine decarboxylase (n-C16:0), EC 4.1.1.65
   H+ + phosphatidylserine (dihexadecanoyl, n-C16:0) -> CO2 + phosphatidylethanolamine (dihexadecanoyl, n-C16:0)  (cytosol)
   Genes: HMPREF9397_RS07290 or WP_002919149.1

56. 1-hexadecanoyl-sn-glycerol 3-phosphate O-acyltransferase (n-C16:0), EC 2.3.1.51
   1-hexadecanoyl-sn-glycerol 3-phosphate + Palmitoyl-ACP (n-C16:0ACP) -> acyl carrier protein + 1,2-dihexadecanoyl-sn-glycerol 3-phosphate  (cytosol)
   Genes: WP_002904087.1 or HMPREF9397_RS05935

57. Lysophospholipase L1 (2-acylglycerophosphotidate, n-C16:0), EC 3.1.1.5
   1-hexadecanoyl-sn-glycerol 3-phosphate + H2O -> Glycerol 3-phosphate + H+ + Hexadecanoate (n-C16:0)  (cytosol)
   Genes: HMPREF9397_RS01425

58. glycerol-3-phosphate acyltransferase (C16:1), EC 2.3.1.15
   Glycerol 3-phosphate + cis-hexadec-9-enoyl-[acyl-carrier protein] (n-C16:1) -> 1-hexadec-9-enoyl-sn-glycerol 3-phosphate + acyl carrier protein  (cytosol)
   Genes: WP_002918952.1 or (HMPREF9397_RS08245 and HMPREF9397_RS00175)

59. 1-hexadec-7-enoyl-sn-glycerol 3-phosphate O-acyltransferase (n-C16:1), EC 2.3.1.51
   1-hexadec-9-enoyl-sn-glycerol 3-phosphate + cis-hexadec-9-enoyl-[acyl-carrier protein] (n-C16:1) -> acyl carrier protein + 1,2-dihexadec-9-enoyl-sn-glycerol 3-phosphate  (cytosol)
   Genes: WP_002904087.1 or HMPREF9397_RS05935

60. CDP-diacylglycerol synthetase (n-C16:1), EC 2.7.7.41
   CTP + H+ + 1,2-dihexadec-9-enoyl-sn-glycerol 3-phosphate -> CDP-1,2-dihexadec-9-enoylglycerol + Diphosphate  (cytosol)
   Genes: HMPREF9397_RS01360 or WP_002920274.1

61. Phosphatidylglycerol synthase (n-C16:1), EC 2.7.8.5
   CDP-1,2-dihexadec-9-enoylglycerol + Glycerol 3-phosphate -> CMP + H+ + Phosphatidylglycerophosphate (dihexadec-9-enoyl, n-C16:1)  (cytosol)
   Genes: WP_002894267.1 or HMPREF9397_RS02665

62. phosphatidylglycerol phosphate phosphatase (n-C16:1), EC 3.1.3.27
   H2O + Phosphatidylglycerophosphate (dihexadec-9-enoyl, n-C16:1) -> Phosphatidylglycerol (dihexadec-9-enoyl, n-C16:1) + phosphate  (cytosol)
   Genes: HMPREF9397_RS06195

63. Phosphatidylserine syntase (n-C16:1), EC 2.7.8.8
   CDP-1,2-dihexadec-9-enoylglycerol + L-serine -> CMP + H+ + phosphatidylserine (dihexadec-9-enoyl, n-C16:1)  (cytosol)
   Genes: HMPREF9397_RS07285

64. Phosphatidylserine decarboxylase (n-C16:1), EC 4.1.1.65
   H+ + phosphatidylserine (dihexadec-9-enoyl, n-C16:1) -> CO2 + phosphatidylethanolamine (dihexadec-9enoyl, n-C16:1)  (cytosol)
   Genes: WP_002919149.1 or HMPREF9397_RS07290

65. Lysophospholipase L1 (2-acylglycerophosphotidate, n-C16:1), EC 3.1.1.5
   1-hexadec-9-enoyl-sn-glycerol 3-phosphate + H2O -> Glycerol 3-phosphate + H+ + Hexadecenoate (n-C16:1)  (cytosol)
   Genes: HMPREF9397_RS01425

66. glycerol-3-phosphate acyltransferase (C18:0), EC 2.3.1.15
   Glycerol 3-phosphate + Octadecanoyl-ACP (n-C18:0ACP) -> 1-octadecanoyl-sn-glycerol 3-phosphate + acyl carrier protein  (cytosol)
   Genes: WP_002918952.1 or (HMPREF9397_RS00175 and HMPREF9397_RS08245)

67. stearoyl-1-acylglycerol-3-phosphate O-acyltransferase, EC 2.3.1.51
   1-octadecanoyl-sn-glycerol 3-phosphate + Stearoyl-CoA (n-C18:0CoA) -> CoA + 1,2-dioctadecanoyl-sn-glycerol 3-phosphate  (cytosol)
   Genes: WP_002904087.1 or HMPREF9397_RS05935

68. CDP-diacylglycerol synthetase (n-C18:0), EC 2.7.7.41
   CTP + H+ + 1,2-dioctadecanoyl-sn-glycerol 3-phosphate -> CDP-1,2-dioctadecanoylglycerol + Diphosphate  (cytosol)
   Genes: HMPREF9397_RS01360 or WP_002920274.1

69. Phosphatidylglycerol synthase (n-C18:0), EC 2.7.8.5
   CDP-1,2-dioctadecanoylglycerol + Glycerol 3-phosphate -> CMP + H+ + Phosphatidylglycerophosphate (dioctadecanoyl, n-C18:0)  (cytosol)
   Genes: HMPREF9397_RS02665 or WP_002894267.1

70. phosphatidylglycerol phosphate phosphatase (n-C18:0), EC 3.1.3.27
   H2O + Phosphatidylglycerophosphate (dioctadecanoyl, n-C18:0) -> Phosphatidylglycerol (dioctadecanoyl, n-C18:0) + phosphate  (cytosol)
   Genes: HMPREF9397_RS06195

71. Phosphatidylserine syntase (n-C18:0), EC 2.7.8.8
   CDP-1,2-dioctadecanoylglycerol + L-serine -> CMP + H+ + phosphatidylserine (dioctadecanoyl, n-C18:0)  (cytosol)
   Genes: HMPREF9397_RS07285

72. Phosphatidylserine decarboxylase (n-C18:0), EC 4.1.1.65
   H+ + phosphatidylserine (dioctadecanoyl, n-C18:0) -> CO2 + phosphatidylethanolamine (dioctadecanoyl, n-C18:0)  (cytosol)
   Genes: WP_002919149.1 or HMPREF9397_RS07290

73. Phosphatidate phosphatase (n-C18:0), EC 3.1.3.4
   H2O + 1,2-dioctadecanoyl-sn-glycerol 3-phosphate -> 1,2-Diacyl-sn-glycerol (dioctadecanoyl, n-C18:0) + phosphate  (cytosol)

74. diacylglycerol kinase (n-C18:0), EC 2.7.1.107
   1,2-Diacyl-sn-glycerol (dioctadecanoyl, n-C18:0) + ATP -> ADP + H+ + 1,2-dioctadecanoyl-sn-glycerol 3-phosphate  (cytosol)
   Genes: HMPREF9397_RS10010 or DQM63_RS01570 or WP_002914839.1 or WP_002919374.1

75. 1-octadecanoyl-sn-glycerol 3-phosphate O-acyltransferase (n-C18:0), EC 2.3.1.51
   1-octadecanoyl-sn-glycerol 3-phosphate + Octadecanoyl-ACP (n-C18:0ACP) -> acyl carrier protein + 1,2-dioctadecanoyl-sn-glycerol 3-phosphate  (cytosol)
   Genes: HMPREF9397_RS05935 or WP_002904087.1

76. Lysophospholipase L1 (2-acylglycerophosphotidate, n-C18:0), EC 3.1.1.5
   1-octadecanoyl-sn-glycerol 3-phosphate + H2O -> Glycerol 3-phosphate + H+ + octadecanoate (n-C18:0)  (cytosol)
   Genes: HMPREF9397_RS01425

77. glycerol-3-phosphate acyltransferase (C18:1), EC 2.3.1.15
   Glycerol 3-phosphate + cis-octadec-11-enoyl-[acyl-carrier protein] (n-C18:1) -> 1-octadec-11-enoyl-sn-glycerol 3-phosphate + acyl carrier protein  (cytosol)
   Genes: WP_002918952.1 or (HMPREF9397_RS08245 and HMPREF9397_RS00175)

78. 1-octadec-7-enoyl-sn-glycerol 3-phosphate O-acyltransferase (n-C18:1), EC 2.3.1.51
   1-octadec-11-enoyl-sn-glycerol 3-phosphate + cis-octadec-11-enoyl-[acyl-carrier protein] (n-C18:1) -> acyl carrier protein + 1,2-dioctadec-11-enoyl-sn-glycerol 3-phosphate  (cytosol)
   Genes: WP_002904087.1 or HMPREF9397_RS05935

79. CDP-diacylglycerol synthetase (n-C18:1), EC 2.7.7.41
   CTP + H+ + 1,2-dioctadec-11-enoyl-sn-glycerol 3-phosphate -> CDP-1,2-dioctadec-11-enoylglycerol + Diphosphate  (cytosol)
   Genes: WP_002920274.1 or HMPREF9397_RS01360

80. Phosphatidylglycerol synthase (n-C18:1), EC 2.7.8.5
   CDP-1,2-dioctadec-11-enoylglycerol + Glycerol 3-phosphate -> CMP + H+ + Phosphatidylglycerophosphate (dioctadec-11-enoyl, n-C18:1)  (cytosol)
   Genes: WP_002894267.1 or HMPREF9397_RS02665

81. phosphatidylglycerol phosphate phosphatase (n-C18:1), EC 3.1.3.27
   H2O + Phosphatidylglycerophosphate (dioctadec-11-enoyl, n-C18:1) -> Phosphatidylglycerol (dioctadec-11-enoyl, n-C18:1) + phosphate  (cytosol)
   Genes: HMPREF9397_RS06195

82. Phosphatidylserine syntase (n-C18:1), EC 2.7.8.8
   CDP-1,2-dioctadec-11-enoylglycerol + L-serine -> CMP + H+ + phosphatidylserine (dioctadec-11-enoyl, n-C18:1)  (cytosol)
   Genes: HMPREF9397_RS07285

83. Phosphatidylserine decarboxylase (n-C18:1), EC 4.1.1.65
   H+ + phosphatidylserine (dioctadec-11-enoyl, n-C18:1) -> CO2 + phosphatidylethanolamine (dioctadec-11-enoyl, n-C18:1)  (cytosol)
   Genes: WP_002919149.1 or HMPREF9397_RS07290

84. Lysophospholipase L1 (2-acylglycerophosphotidate, n-C18:1), EC 3.1.1.5
   1-octadec-11-enoyl-sn-glycerol 3-phosphate + H2O -> Glycerol 3-phosphate + H+ + octadecenoate (n-C18:1)  (cytosol)
   Genes: HMPREF9397_RS01425

85. anteisopentadecanoyl-glycerol-3-phosphate O-acyltransferase, EC 2.3.1.15
   fa4coa,Anteiso-C15:0 CoA Anteisopentadecanoyl-CoA + Glycerol 3-phosphate + H+ -> 1-anteisopentadecanoyl-sn-glycerol 3-phosphate (12-methyl-tetradecanoyl, anteiso-C15) + CoA  (cytosol)
   Genes: WP_002918952.1 or (HMPREF9397_RS00175 and HMPREF9397_RS08245)

86. anteisopentadecanoyl-1-acylglycerol-3-phosphate O-acyltransferase, EC 2.3.1.51
   1-anteisopentadecanoyl-sn-glycerol 3-phosphate (12-methyl-tetradecanoyl, anteiso-C15) + fa4coa,Anteiso-C15:0 CoA Anteisopentadecanoyl-CoA -> CoA + H+ + 1,2-dianteisopentadecanoyl-sn-glycerol 3-phosphate (12-methyl-tetradecanoyl, anteiso-C15)  (cytosol)
   Genes: HMPREF9397_RS05935 or WP_002904087.1

87. anteisopentadecanoyl-phosphatidate cytidylyltransferase, EC 2.7.7.41
   CTP + H+ + 1,2-dianteisopentadecanoyl-sn-glycerol 3-phosphate (12-methyl-tetradecanoyl, anteiso-C15) -> CDP-1,2-dianteisopentadecanoylglycerol (12-methyl-tetradecanoyl, anteiso-C15) + Diphosphate  (cytosol)
   Genes: WP_002920274.1 or HMPREF9397_RS01360

88. anteisopentadecanoyl-CDPdiacylglycerolsn-glycerol-3-phosphate 3-phosphatidyltransferase, EC 2.7.8.5
   CDP-1,2-dianteisopentadecanoylglycerol (12-methyl-tetradecanoyl, anteiso-C15) + Glycerol 3-phosphate -> CMP + H+ + Phosphatidylglycerophosphate (12-methyl-tetradecanoyl, anteiso-C15)  (cytosol)
   Genes: WP_002894267.1 or HMPREF9397_RS02665

89. anteisopentadecanoyl-Phosphatidylglycerophosphate phosphohydrolase, EC 3.1.3.27
   H2O + Phosphatidylglycerophosphate (12-methyl-tetradecanoyl, anteiso-C15) -> Phosphatidylglycerol (12-methyl-tetradecanoyl, anteiso-C15) + phosphate  (cytosol)
   Genes: HMPREF9397_RS06195

90. anteisopentadecanoyl-CDPdiacylglycerol-serine O-phosphatidyltransferase, EC 2.7.8.8
   CDP-1,2-dianteisopentadecanoylglycerol (12-methyl-tetradecanoyl, anteiso-C15) + L-serine -> CMP + H+ + Phosphatidylserine (12-methyl-tetradecanoyl, anteiso-C15)  (cytosol)
   Genes: HMPREF9397_RS07285

91. anteisopentadecanoyl-phosphatidylserine decarboxylase, EC 4.1.1.65
   H+ + Phosphatidylserine (12-methyl-tetradecanoyl, anteiso-C15) -> CO2 + Phosphatidylethanolamine (12-methyl-tetradecanoyl, anteiso-C15)  (cytosol)
   Genes: WP_002919149.1 or HMPREF9397_RS07290

92. anteisoheptadecanoyl-glycerol-3-phosphate O-acyltransferase, EC 2.3.1.15
   fa12coa,Anteiso-C17:0 CoA Anteisoheptadecanoyl-CoA + Glycerol 3-phosphate -> 1-anteisoheptadecanoyl-sn-glycerol 3-phosphate (14-methyl-hexadecanoyl, anteiso-C17) + CoA  (cytosol)
   Genes: WP_002918952.1 or (HMPREF9397_RS00175 and HMPREF9397_RS08245)

93. anteisoheptadecanoyl-1-acylglycerol-3-phosphate O-acyltransferase, EC 2.3.1.51
   1-anteisoheptadecanoyl-sn-glycerol 3-phosphate (14-methyl-hexadecanoyl, anteiso-C17) + fa12coa,Anteiso-C17:0 CoA Anteisoheptadecanoyl-CoA -> CoA + 1,2-dianteisoheptadecanoyl-sn-glycerol 3-phosphate (14-methyl-hexadecanoyl, anteiso-C17)  (cytosol)
   Genes: WP_002904087.1 or HMPREF9397_RS05935

94. anteisoheptadecanoyl-phosphatidate cytidylyltransferase, EC 2.7.7.41
   CTP + H+ + 1,2-dianteisoheptadecanoyl-sn-glycerol 3-phosphate (14-methyl-hexadecanoyl, anteiso-C17) -> CDP-1,2-dianteisoheptadecanoylglycerol (14-methyl-hexadecanoyl, anteiso-C17) + Diphosphate  (cytosol)
   Genes: HMPREF9397_RS01360 or WP_002920274.1

95. anteisoheptadecanoyl-CDPdiacylglycerolsn-glycerol-3-phosphate 3-phosphatidyltransferase, EC 2.7.8.5
   CDP-1,2-dianteisoheptadecanoylglycerol (14-methyl-hexadecanoyl, anteiso-C17) + Glycerol 3-phosphate -> CMP + H+ + Phosphatidylglycerophosphate (14-methyl-hexadecanoyl, anteiso-C17)  (cytosol)
   Genes: HMPREF9397_RS02665 or WP_002894267.1

96. anteisoheptadecanoyl-Phosphatidylglycerophosphate phosphohydrolase, EC 3.1.3.27
   H2O + Phosphatidylglycerophosphate (14-methyl-hexadecanoyl, anteiso-C17) -> Phosphatidylglycerol (14-methyl-hexadecanoyl, anteiso-C17) + phosphate  (cytosol)
   Genes: HMPREF9397_RS06195

97. anteisoheptadecanoyl-CDPdiacylglycerol-serine O-phosphatidyltransferase, EC 2.7.8.8
   CDP-1,2-dianteisoheptadecanoylglycerol (14-methyl-hexadecanoyl, anteiso-C17) + L-serine -> CMP + H+ + Phosphatidylserine (14-methyl-hexadecanoyl, anteiso-C17)  (cytosol)
   Genes: HMPREF9397_RS07285

98. anteisoheptadecanoyl-phosphatidylserine decarboxylase, EC 4.1.1.65
   H+ + Phosphatidylserine (14-methyl-hexadecanoyl, anteiso-C17) -> CO2 + Phosphatidylethanolamine (14-methyl-hexadecanoyl, anteiso-C17)  (cytosol)
   Genes: WP_002919149.1 or HMPREF9397_RS07290

99. anteisoheptadecanoyl-phosphatidic acid phosphatase, EC 3.1.3.4
   H2O + 1,2-dianteisoheptadecanoyl-sn-glycerol 3-phosphate (14-methyl-hexadecanoyl, anteiso-C17) -> 1,2-Dianteisoheptadecanoyl-sn-glycerol + phosphate  (cytosol)